Path2Models BMID000000142083: Streptomycin biosynthesis
Organism: Bacillus megaterium WSH-002
5 reactions and 6 genes.
The model assigns no subsystems; reactions are grouped by the KEGG pathway of their KEGG reaction, so a group may be only a fragment of its pathway. Arrows are two-way because the pipeline did not curate directions.

1. ATP:D-glucose 6-phosphotransferase, EC 2.7.1.1, 2.7.1.2
   H(+) + beta-D-glucose 6-phosphate(2-) + ADP <=> ATP + D-glucopyranose  (intracellular)
   Genes: BMWSH_0734

2. 1D-myo-Inositol 3-phosphate phosphohydrolase, EC 3.1.3.25
   H2O + 1D-myo-inositol 3-phosphate(2-) <=> myo-inositol + phosphate  (intracellular)
   Genes: BMWSH_3873

3. myo-Inositol:NAD+ 2-oxidoreductase, EC 1.1.1.18
   H(+) + NADH(2-) + 2,4,6/3,5-pentahydroxycyclohexanone <=> myo-inositol + NAD(+)  (intracellular)
   Genes: BMWSH_4752

4. dTDP-6-deoxy-L-talose:NADP+ 4-oxidoreductase, EC 1.1.1.133, 1.1.1.134
   H(+) + dTDP-4-dehydro-6-deoxy-L-mannose(2-) + NADPH <=> NADP(+) + dTDP-6-deoxy-beta-L-mannose  (intracellular)
   Genes: BMWSH_p10057

5. alpha-D-Glucose 1-phosphate 1,6-phosphomutase, EC 5.4.2.2, 5.4.2.5
   beta-D-glucose 6-phosphate(2-) <=> alpha-D-glucose 1-phosphate(2-)  (intracellular)
   Genes: BMWSH_4109 or BMWSH_4698